# Metabolic pathways - Duncaniella sp. B8 (part 1 of 5)
KEGG pathway dun01100
Organism: Duncaniella sp. B8 (Prokaryotes > Bacteria > Bacteroidota > Duncaniella)
The steps and any description are KEGG's general ones. This genome's genes are matched to them by orthology.
Class: Pathway map

## Fatty acid biosynthesis, elongation (module M00083, complete in this genome)
(1) Acetyl-[acyl-carrier protein] + Malonyl-[acyl-carrier protein] <=> Acetoacetyl-[acp]. Acetyl-[acyl-carrier protein] + Malonyl-[acyl-carrier protein] <=> Acetoacetyl-[acp] + CO2 + Acyl-carrier protein (R04355, EC 2.3.1.179). Catalysed by 3-oxoacyl-[acyl-carrier-protein] synthase II: fabF (FDZ78_04550).
(2) Acetoacetyl-[acp] <=> (3R)-3-Hydroxybutanoyl-[acyl-carrier protein]. (3R)-3-Hydroxybutanoyl-[acyl-carrier protein] + NADP+ <=> Acetoacetyl-[acp] + NADPH + H+ (R04533, EC 1.1.1.100). Catalysed by 3-oxoacyl-[acyl-carrier protein] reductase: fabG (FDZ78_13765).
(3) (3R)-3-Hydroxybutanoyl-[acyl-carrier protein] <=> But-2-enoyl-[acyl-carrier protein]. (3R)-3-Hydroxybutanoyl-[acyl-carrier protein] <=> But-2-enoyl-[acyl-carrier protein] + H2O (R04428, EC 4.2.1.59). Catalysed by UDP-3-O-[3-hydroxymyristoyl] N-acetylglucosamine deacetylase / 3-hydroxyacyl-[acyl-carrier-protein] dehydratase: FDZ78_08265.
(4) But-2-enoyl-[acyl-carrier protein] <=> Butyryl-[acp]. Butyryl-[acp] + NAD+ <=> But-2-enoyl-[acyl-carrier protein] + NADH + H+ (R04429, EC 1.3.1.9). Catalysed by enoyl-[acyl-carrier protein] reductase I: FDZ78_01880. Alternatively: Butyryl-[acp] + NADP+ <=> But-2-enoyl-[acyl-carrier protein] + NADPH + H+ (R04430, EC 1.3.1.10). Catalysed by enoyl-[acyl-carrier protein] reductase I: FDZ78_01880.
(5) Butyryl-[acp] + Malonyl-[acyl-carrier protein] <=> 3-Oxohexanoyl-[acp]. Butyryl-[acp] + Malonyl-[acyl-carrier protein] <=> 3-Oxohexanoyl-[acp] + CO2 + Acyl-carrier protein (R04952, EC 2.3.1.179). Catalysed by 3-oxoacyl-[acyl-carrier-protein] synthase II: fabF.
(6) 3-Oxohexanoyl-[acp] <=> (3R)-3-Hydroxyhexanoyl-[acyl-carrier protein]. (3R)-3-Hydroxyhexanoyl-[acyl-carrier protein] + NADP+ <=> 3-Oxohexanoyl-[acp] + NADPH + H+ (R04953, EC 1.1.1.100). Catalysed by 3-oxoacyl-[acyl-carrier protein] reductase: fabG.
(7) (3R)-3-Hydroxyhexanoyl-[acyl-carrier protein] <=> trans-Hex-2-enoyl-[acp]. (3R)-3-Hydroxyhexanoyl-[acyl-carrier protein] <=> trans-Hex-2-enoyl-[acp] + H2O (R04954, EC 4.2.1.59). Catalysed by UDP-3-O-[3-hydroxymyristoyl] N-acetylglucosamine deacetylase / 3-hydroxyacyl-[acyl-carrier-protein] dehydratase: FDZ78_08265.
(8) trans-Hex-2-enoyl-[acp] <=> Hexanoyl-[acp]. Hexanoyl-[acp] + NAD+ <=> trans-Hex-2-enoyl-[acp] + NADH + H+ (R04955, EC 1.3.1.9). Catalysed by enoyl-[acyl-carrier protein] reductase I: FDZ78_01880. Alternatively: Hexanoyl-[acp] + NADP+ <=> trans-Hex-2-enoyl-[acp] + NADPH + H+ (R04956, EC 1.3.1.10). Catalysed by enoyl-[acyl-carrier protein] reductase I: FDZ78_01880.
(9) Hexanoyl-[acp] + Malonyl-[acyl-carrier protein] <=> 3-Oxooctanoyl-[acp]. Hexanoyl-[acp] + Malonyl-[acyl-carrier protein] <=> 3-Oxooctanoyl-[acp] + CO2 + Acyl-carrier protein (R04957, EC 2.3.1.179). Catalysed by 3-oxoacyl-[acyl-carrier-protein] synthase II: fabF.
(10) 3-Oxooctanoyl-[acp] <=> (3R)-3-Hydroxyoctanoyl-[acyl-carrier protein]. (3R)-3-Hydroxyoctanoyl-[acyl-carrier protein] + NADP+ <=> 3-Oxooctanoyl-[acp] + NADPH + H+ (R04536, EC 1.1.1.100). Catalysed by 3-oxoacyl-[acyl-carrier protein] reductase: fabG.
(11) (3R)-3-Hydroxyoctanoyl-[acyl-carrier protein] <=> trans-Oct-2-enoyl-[acp]. (3R)-3-Hydroxyoctanoyl-[acyl-carrier protein] <=> trans-Oct-2-enoyl-[acp] + H2O (R04537, EC 4.2.1.59). Catalysed by UDP-3-O-[3-hydroxymyristoyl] N-acetylglucosamine deacetylase / 3-hydroxyacyl-[acyl-carrier-protein] dehydratase: FDZ78_08265.
(12) trans-Oct-2-enoyl-[acp] <=> Octanoyl-[acp]. Octanoyl-[acp] + NAD+ <=> trans-Oct-2-enoyl-[acp] + NADH + H+ (R04958, EC 1.3.1.9). Catalysed by enoyl-[acyl-carrier protein] reductase I: FDZ78_01880. Alternatively: Octanoyl-[acp] + NADP+ <=> trans-Oct-2-enoyl-[acp] + NADPH + H+ (R04959, EC 1.3.1.10). Catalysed by enoyl-[acyl-carrier protein] reductase I: FDZ78_01880.
(13) Octanoyl-[acp] + Malonyl-[acyl-carrier protein] <=> 3-Oxodecanoyl-[acp]. Octanoyl-[acp] + Malonyl-[acyl-carrier protein] <=> 3-Oxodecanoyl-[acp] + CO2 + Acyl-carrier protein (R04960, EC 2.3.1.179). Catalysed by 3-oxoacyl-[acyl-carrier-protein] synthase II: fabF.
(14) 3-Oxodecanoyl-[acp] <=> (3R)-3-Hydroxydecanoyl-[acyl-carrier protein]. (3R)-3-Hydroxydecanoyl-[acyl-carrier protein] + NADP+ <=> 3-Oxodecanoyl-[acp] + NADPH (R04534, EC 1.1.1.100). Catalysed by 3-oxoacyl-[acyl-carrier protein] reductase: fabG.
(15) (3R)-3-Hydroxydecanoyl-[acyl-carrier protein] <=> trans-Dec-2-enoyl-[acp]. (3R)-3-Hydroxydecanoyl-[acyl-carrier protein] <=> trans-Dec-2-enoyl-[acp] + H2O (R04535, EC 4.2.1.59). Catalysed by UDP-3-O-[3-hydroxymyristoyl] N-acetylglucosamine deacetylase / 3-hydroxyacyl-[acyl-carrier-protein] dehydratase: FDZ78_08265.
(16) trans-Dec-2-enoyl-[acp] <=> Decanoyl-[acp]. Decanoyl-[acp] + NAD+ <=> trans-Dec-2-enoyl-[acp] + NADH + H+ (R04961, EC 1.3.1.9). Catalysed by enoyl-[acyl-carrier protein] reductase I: FDZ78_01880. Alternatively: Decanoyl-[acp] + NADP+ <=> trans-Dec-2-enoyl-[acp] + NADPH + H+ (R04962, EC 1.3.1.10). Catalysed by enoyl-[acyl-carrier protein] reductase I: FDZ78_01880.
(17) Decanoyl-[acp] + Malonyl-[acyl-carrier protein] <=> 3-Oxododecanoyl-[acp]. Decanoyl-[acp] + Malonyl-[acyl-carrier protein] <=> 3-Oxododecanoyl-[acp] + CO2 + Acyl-carrier protein (R04963, EC 2.3.1.179). Catalysed by 3-oxoacyl-[acyl-carrier-protein] synthase II: fabF.
(18) 3-Oxododecanoyl-[acp] <=> (3R)-3-Hydroxydodecanoyl-[acyl-carrier protein]. (3R)-3-Hydroxydodecanoyl-[acyl-carrier protein] + NADP+ <=> 3-Oxododecanoyl-[acp] + NADPH + H+ (R04964, EC 1.1.1.100). Catalysed by 3-oxoacyl-[acyl-carrier protein] reductase: fabG.
(19) (3R)-3-Hydroxydodecanoyl-[acyl-carrier protein] <=> trans-Dodec-2-enoyl-[acp]. (3R)-3-Hydroxydodecanoyl-[acyl-carrier protein] <=> trans-Dodec-2-enoyl-[acp] + H2O (R04965, EC 4.2.1.59). Catalysed by UDP-3-O-[3-hydroxymyristoyl] N-acetylglucosamine deacetylase / 3-hydroxyacyl-[acyl-carrier-protein] dehydratase: FDZ78_08265.
(20) trans-Dodec-2-enoyl-[acp] <=> Dodecanoyl-[acyl-carrier protein]. Dodecanoyl-[acyl-carrier protein] + NAD+ <=> trans-Dodec-2-enoyl-[acp] + NADH + H+ (R04724, EC 1.3.1.9). Catalysed by enoyl-[acyl-carrier protein] reductase I: FDZ78_01880. Alternatively: Dodecanoyl-[acyl-carrier protein] + NADP+ <=> trans-Dodec-2-enoyl-[acp] + NADPH + H+ (R04725, EC 1.3.1.10). Catalysed by enoyl-[acyl-carrier protein] reductase I: FDZ78_01880.
(21) Dodecanoyl-[acyl-carrier protein] + Malonyl-[acyl-carrier protein] <=> 3-Oxotetradecanoyl-[acp]. Dodecanoyl-[acyl-carrier protein] + Malonyl-[acyl-carrier protein] <=> 3-Oxotetradecanoyl-[acp] + CO2 + Acyl-carrier protein (R04726, EC 2.3.1.179). Catalysed by 3-oxoacyl-[acyl-carrier-protein] synthase II: fabF.
(22) 3-Oxotetradecanoyl-[acp] <=> (3R)-3-Hydroxytetradecanoyl-[acyl-carrier protein]. (3R)-3-Hydroxytetradecanoyl-[acyl-carrier protein] + NADP+ <=> 3-Oxotetradecanoyl-[acp] + NADPH + H+ (R04566, EC 1.1.1.100). Catalysed by 3-oxoacyl-[acyl-carrier protein] reductase: fabG.
(23) (3R)-3-Hydroxytetradecanoyl-[acyl-carrier protein] <=> trans-Tetradec-2-enoyl-[acp]. (3R)-3-Hydroxytetradecanoyl-[acyl-carrier protein] <=> trans-Tetradec-2-enoyl-[acp] + H2O (R04568, EC 4.2.1.59). Catalysed by UDP-3-O-[3-hydroxymyristoyl] N-acetylglucosamine deacetylase / 3-hydroxyacyl-[acyl-carrier-protein] dehydratase: FDZ78_08265.
(24) trans-Tetradec-2-enoyl-[acp] <=> Tetradecanoyl-[acp]. Tetradecanoyl-[acp] + NAD+ <=> trans-Tetradec-2-enoyl-[acp] + NADH + H+ (R04966, EC 1.3.1.9). Catalysed by enoyl-[acyl-carrier protein] reductase I: FDZ78_01880. Alternatively: Tetradecanoyl-[acp] + NADP+ <=> trans-Tetradec-2-enoyl-[acp] + NADPH + H+ (R04967, EC 1.3.1.10). Catalysed by enoyl-[acyl-carrier protein] reductase I: FDZ78_01880.
(25) Tetradecanoyl-[acp] + Malonyl-[acyl-carrier protein] <=> 3-Oxohexadecanoyl-[acp]. Tetradecanoyl-[acp] + Malonyl-[acyl-carrier protein] <=> 3-Oxohexadecanoyl-[acp] + CO2 + Acyl-carrier protein (R04968, EC 2.3.1.179). Catalysed by 3-oxoacyl-[acyl-carrier-protein] synthase II: fabF.
(26) 3-Oxohexadecanoyl-[acp] <=> (3R)-3-Hydroxypalmitoyl-[acyl-carrier protein]. (3R)-3-Hydroxypalmitoyl-[acyl-carrier protein] + NADP+ <=> 3-Oxohexadecanoyl-[acp] + NADPH + H+ (R04543, EC 1.1.1.100). Catalysed by 3-oxoacyl-[acyl-carrier protein] reductase: fabG.
(27) (3R)-3-Hydroxypalmitoyl-[acyl-carrier protein] <=> trans-Hexadec-2-enoyl-[acp]. (3R)-3-Hydroxypalmitoyl-[acyl-carrier protein] <=> trans-Hexadec-2-enoyl-[acp] + H2O (R04544, EC 4.2.1.59). Catalysed by UDP-3-O-[3-hydroxymyristoyl] N-acetylglucosamine deacetylase / 3-hydroxyacyl-[acyl-carrier-protein] dehydratase: FDZ78_08265.
(28) trans-Hexadec-2-enoyl-[acp] <=> Hexadecanoyl-[acp]. Hexadecanoyl-[acp] + NAD+ <=> trans-Hexadec-2-enoyl-[acp] + NADH + H+ (R04969, EC 1.3.1.9). Catalysed by enoyl-[acyl-carrier protein] reductase I: FDZ78_01880. Alternatively: Hexadecanoyl-[acp] + NADP+ <=> trans-Hexadec-2-enoyl-[acp] + NADPH + H+ (R04970, EC 1.3.1.10). Catalysed by enoyl-[acyl-carrier protein] reductase I: FDZ78_01880.

## Tetrahydrofolate biosynthesis, GTP => THF (module M00126, complete in this genome)
(1) GTP <=> Formamidopyrimidine nucleoside triphosphate. GTP + H2O <=> Formamidopyrimidine nucleoside triphosphate (R00428, EC 3.5.4.16). Catalysed by GTP cyclohydrolase IA: folE (FDZ78_13875).
(2) Formamidopyrimidine nucleoside triphosphate <=> 2,5-Diaminopyrimidine nucleoside triphosphate. Formamidopyrimidine nucleoside triphosphate + H2O <=> 2,5-Diaminopyrimidine nucleoside triphosphate + Formate (R05046, EC 3.5.4.16). Catalysed by GTP cyclohydrolase IA: folE.
(3) 2,5-Diaminopyrimidine nucleoside triphosphate <=> 2,5-Diamino-6-(5'-triphosphoryl-3',4'-trihydroxy-2'-oxopentyl)-amino-4-oxopyrimidine (R05048, EC 3.5.4.16). Catalysed by GTP cyclohydrolase IA: folE.
(4) 2,5-Diamino-6-(5'-triphosphoryl-3',4'-trihydroxy-2'-oxopentyl)-amino-4-oxopyrimidine <=> 7,8-Dihydroneopterin 3'-triphosphate. 7,8-Dihydroneopterin 3'-triphosphate + H2O <=> 2,5-Diamino-6-(5'-triphosphoryl-3',4'-trihydroxy-2'-oxopentyl)-amino-4-oxopyrimidine (R04639, EC 3.5.4.16). Catalysed by GTP cyclohydrolase IA: folE.
(5) 7,8-Dihydroneopterin 3'-triphosphate <=> Dihydroneopterin phosphate. Reaction R04638. No gene is listed for this step.
(6) Dihydroneopterin phosphate <=> 7,8-Dihydroneopterin. Reaction R04621. No gene is listed for this step.
* Alternative to steps 5-6: 7,8-Dihydroneopterin 3'-triphosphate <=> 7,8-Dihydroneopterin. 7,8-Dihydroneopterin 3'-triphosphate + 3 H2O <=> 7,8-Dihydroneopterin + 3 Orthophosphate (R04620, EC 3.1.3.1). Catalysed by alkaline phosphatase: FDZ78_06940.
(7) 7,8-Dihydroneopterin <=> 6-(Hydroxymethyl)-7,8-dihydropterin. 7,8-Dihydroneopterin <=> Glycolaldehyde + 6-(Hydroxymethyl)-7,8-dihydropterin (R03504, EC 4.1.2.25). Catalysed by 7,8-dihydroneopterin aldolase/epimerase/oxygenase: folB (FDZ78_14310).
(8) 6-(Hydroxymethyl)-7,8-dihydropterin <=> 6-Hydroxymethyl-7,8-dihydropterin diphosphate. ATP + 6-(Hydroxymethyl)-7,8-dihydropterin <=> AMP + 6-Hydroxymethyl-7,8-dihydropterin diphosphate (R03503, EC 2.7.6.3). Catalysed by 2-amino-4-hydroxy-6-hydroxymethyldihydropteridine diphosphokinase: folK (FDZ78_06025), FDZ78_11890.
(9) From the product of step 7: 6-(Hydroxymethyl)-7,8-dihydropterin <=> Dihydropteroate. 6-(Hydroxymethyl)-7,8-dihydropterin + 4-Aminobenzoate <=> Dihydropteroate + H2O (R03066, EC 2.5.1.15). Catalysed by dihydropteroate synthase: folP (FDZ78_13915).
(10) From the product of step 8: 6-Hydroxymethyl-7,8-dihydropterin diphosphate <=> Dihydropteroate. 6-Hydroxymethyl-7,8-dihydropterin diphosphate + 4-Aminobenzoate <=> Diphosphate + Dihydropteroate (R03067, EC 2.5.1.15). Catalysed by dihydropteroate synthase: folP.
(11) Dihydropteroate <=> Dihydrofolate. ATP + Dihydropteroate + L-Glutamate <=> ADP + Orthophosphate + Dihydrofolate (R02237, EC 6.3.2.12, 6.3.2.17). Catalysed by dihydrofolate synthase / folylpolyglutamate synthase: FDZ78_00980.
(12) Dihydrofolate <=> Tetrahydrofolate. Tetrahydrofolate + NAD+ <=> Dihydrofolate + NADH + H+ (R00936, EC 1.5.1.3). Catalysed by dihydrofolate reductase: FDZ78_11840. Alternatively: Tetrahydrofolate + NADP+ <=> Dihydrofolate + NADPH + H+ (R00939, EC 1.5.1.3). Catalysed by dihydrofolate reductase: FDZ78_11840.

## Valine/isoleucine biosynthesis, pyruvate => valine / 2-oxobutanoate => isoleucine (module M00019, complete in this genome)
(1) Pyruvate <=> (S)-2-Acetolactate. (S)-2-Acetolactate + CO2 <=> 2 Pyruvate (R00226, EC 2.2.1.6). Catalysed by acetolactate synthase I/II/III large subunit: ilvB (FDZ78_09480); acetolactate synthase I/III small subunit: ilvN (FDZ78_09475).
(2) (S)-2-Acetolactate <=> 3-Hydroxy-3-methyl-2-oxobutanoic acid (R05071, EC 1.1.1.86). Catalysed by ketol-acid reductoisomerase: ilvC (FDZ78_09465).
(3) 3-Hydroxy-3-methyl-2-oxobutanoic acid => (R)-2,3-Dihydroxy-3-methylbutanoate. (R)-2,3-Dihydroxy-3-methylbutanoate + NADP+ <=> 3-Hydroxy-3-methyl-2-oxobutanoic acid + NADPH + H+ (R04440, EC 1.1.1.86). Catalysed by ketol-acid reductoisomerase: ilvC.
* Alternative to steps 2-3: (S)-2-Acetolactate => (R)-2,3-Dihydroxy-3-methylbutanoate. (R)-2,3-Dihydroxy-3-methylbutanoate + NADP+ <=> (S)-2-Acetolactate + NADPH + H+ (R04439, EC 1.1.1.86). Catalysed by ketol-acid reductoisomerase: ilvC.
(4) (R)-2,3-Dihydroxy-3-methylbutanoate <=> 3-Methyl-2-oxobutanoic acid. (R)-2,3-Dihydroxy-3-methylbutanoate <=> 3-Methyl-2-oxobutanoic acid + H2O (R04441, EC 4.2.1.9). Catalysed by dihydroxy-acid dehydratase: ilvD (FDZ78_09485).
(5) 3-Methyl-2-oxobutanoic acid <=> L-Valine. L-Valine + 2-Oxoglutarate <=> 3-Methyl-2-oxobutanoic acid + L-Glutamate (R01214, EC 2.6.1.42). Catalysed by branched-chain amino acid aminotransferase: FDZ78_04260.
(6) New starting compound: 2-Oxobutanoate <=> (S)-2-Aceto-2-hydroxybutanoate. Pyruvate + 2-Oxobutanoate <=> (S)-2-Aceto-2-hydroxybutanoate + CO2 (R08648, EC 2.2.1.6). Catalysed by acetolactate synthase I/II/III large subunit: ilvB; acetolactate synthase I/III small subunit: ilvN.
(7) (S)-2-Aceto-2-hydroxybutanoate <=> (R)-3-Hydroxy-3-methyl-2-oxopentanoate (R05069, EC 1.1.1.86). Catalysed by ketol-acid reductoisomerase: ilvC.
(8) (R)-3-Hydroxy-3-methyl-2-oxopentanoate => (R)-2,3-Dihydroxy-3-methylpentanoate. (R)-2,3-Dihydroxy-3-methylpentanoate + NADP+ <=> (R)-3-Hydroxy-3-methyl-2-oxopentanoate + NADPH + H+ (R05068, EC 1.1.1.86). Catalysed by ketol-acid reductoisomerase: ilvC.
(9) (R)-2,3-Dihydroxy-3-methylpentanoate <=> (S)-3-Methyl-2-oxopentanoic acid. (R)-2,3-Dihydroxy-3-methylpentanoate <=> (S)-3-Methyl-2-oxopentanoic acid + H2O (R05070, EC 4.2.1.9). Catalysed by dihydroxy-acid dehydratase: ilvD.
(10) (S)-3-Methyl-2-oxopentanoic acid <=> L-Isoleucine. L-Isoleucine + 2-Oxoglutarate <=> (S)-3-Methyl-2-oxopentanoic acid + L-Glutamate (R02199, EC 2.6.1.42). Catalysed by branched-chain amino acid aminotransferase: FDZ78_04260.

## Histidine biosynthesis, PRPP => histidine (module M00026, complete in this genome)
(1) 5-Phospho-alpha-D-ribose 1-diphosphate <=> 1-(5-Phospho-D-ribosyl)-ATP. 1-(5-Phospho-D-ribosyl)-ATP + Diphosphate <=> ATP + 5-Phospho-alpha-D-ribose 1-diphosphate (R01071, EC 2.4.2.17). Catalysed by ATP phosphoribosyltransferase: FDZ78_11480.
(2) 1-(5-Phospho-D-ribosyl)-ATP <=> Phosphoribosyl-AMP. 1-(5-Phospho-D-ribosyl)-ATP + H2O <=> Phosphoribosyl-AMP + Diphosphate (R04035, EC 3.6.1.31). Catalysed by phosphoribosyl-AMP cyclohydrolase / phosphoribosyl-ATP pyrophosphohydrolase: FDZ78_11940.
(3) Phosphoribosyl-AMP <=> 5-(5-Phospho-D-ribosylaminoformimino)-1-(5-phosphoribosyl)-imidazole-4-carboxamide. Phosphoribosyl-AMP + H2O <=> 5-(5-Phospho-D-ribosylaminoformimino)-1-(5-phosphoribosyl)-imidazole-4-carboxamide (R04037, EC 3.5.4.19). Catalysed by phosphoribosyl-AMP cyclohydrolase / phosphoribosyl-ATP pyrophosphohydrolase: FDZ78_11940.
(4) 5-(5-Phospho-D-ribosylaminoformimino)-1-(5-phosphoribosyl)-imidazole-4-carboxamide <=> N-(5'-Phospho-D-1'-ribulosylformimino)-5-amino-1-(5''-phospho-D-ribosyl)-4-imidazolecarboxamide (R04640, EC 5.3.1.16). Catalysed by phosphoribosylformimino-5-aminoimidazole carboxamide ribotide isomerase: hisA (FDZ78_11455).
(5) N-(5'-Phospho-D-1'-ribulosylformimino)-5-amino-1-(5''-phospho-D-ribosyl)-4-imidazolecarboxamide <=> D-erythro-1-(Imidazol-4-yl)glycerol 3-phosphate. N-(5'-Phospho-D-1'-ribulosylformimino)-5-amino-1-(5''-phospho-D-ribosyl)-4-imidazolecarboxamide + L-Glutamine <=> D-erythro-1-(Imidazol-4-yl)glycerol 3-phosphate + 1-(5'-Phosphoribosyl)-5-amino-4-imidazolecarboxamide + L-Glutamate (R04558, EC 4.3.2.10). Catalysed by imidazole glycerol-phosphate synthase subunit HisF: hisF (FDZ78_11945); imidazole glycerol-phosphate synthase subunit HisH: hisH (FDZ78_11460).
(6) D-erythro-1-(Imidazol-4-yl)glycerol 3-phosphate <=> 3-(Imidazol-4-yl)-2-oxopropyl phosphate. D-erythro-1-(Imidazol-4-yl)glycerol 3-phosphate <=> 3-(Imidazol-4-yl)-2-oxopropyl phosphate + H2O (R03457, EC 4.2.1.19). Catalysed by imidazoleglycerol-phosphate dehydratase / histidinol-phosphatase: hisB (FDZ78_11465).
(7) 3-(Imidazol-4-yl)-2-oxopropyl phosphate <=> L-Histidinol phosphate. L-Histidinol phosphate + 2-Oxoglutarate <=> 3-(Imidazol-4-yl)-2-oxopropyl phosphate + L-Glutamate (R03243, EC 2.6.1.9). Catalysed by histidinol-phosphate aminotransferase: hisC (FDZ78_11470).
(8) L-Histidinol phosphate <=> L-Histidinol. L-Histidinol phosphate + H2O <=> L-Histidinol + Orthophosphate (R03013, EC 3.1.3.15). Catalysed by imidazoleglycerol-phosphate dehydratase / histidinol-phosphatase: hisB; histidinol-phosphatase (PHP family): FDZ78_13820.
(9) L-Histidinol <=> L-Histidinal. L-Histidinol + NAD+ <=> L-Histidinal + NADH + H+ (R03012, EC 1.1.1.23). Catalysed by histidinol dehydrogenase: hisD (FDZ78_11475).
(10) L-Histidinal <=> L-Histidine. L-Histidinal + H2O + NAD+ <=> L-Histidine + NADH + H+ (R01163, EC 1.1.1.23). Catalysed by histidinol dehydrogenase: hisD.

## Glycolysis (Embden-Meyerhof pathway), glucose => pyruvate (module M00001, complete in this genome)
(1) alpha-D-Glucose <=> alpha-D-Glucose 6-phosphate. ATP + alpha-D-Glucose <=> ADP + alpha-D-Glucose 6-phosphate (R01786, EC 2.7.1.2). Catalysed by glucokinase: FDZ78_08330, FDZ78_08460.
(2) alpha-D-Glucose 6-phosphate <=> D-Fructose 6-phosphate (R13199, EC 5.3.1.9). Catalysed by glucose-6-phosphate isomerase: FDZ78_02435.
(3) D-Fructose 6-phosphate <=> D-Fructose 1,6-bisphosphate. ATP + D-Fructose 6-phosphate <=> ADP + D-Fructose 1,6-bisphosphate (R00756, EC 2.7.1.11). Catalysed by 6-phosphofructokinase 1: pfkA (FDZ78_04350).
(4) D-Fructose 1,6-bisphosphate <=> Glycerone phosphate + D-Glyceraldehyde 3-phosphate (R01068, EC 4.1.2.13). Catalysed by fructose-bisphosphate aldolase, class II: FDZ78_02255.
(5) Glycerone phosphate <=> D-Glyceraldehyde 3-phosphate. D-Glyceraldehyde 3-phosphate <=> Glycerone phosphate (R01015, EC 5.3.1.1). Catalysed by triosephosphate isomerase (TIM): FDZ78_13885.
(6) D-Glyceraldehyde 3-phosphate <=> 3-Phospho-D-glyceroyl phosphate. D-Glyceraldehyde 3-phosphate + Orthophosphate + NAD+ <=> 3-Phospho-D-glyceroyl phosphate + NADH + H+ (R01061, EC 1.2.1.12). Catalysed by glyceraldehyde 3-phosphate dehydrogenase (phosphorylating): gap (FDZ78_10775).
(7) 3-Phospho-D-glyceroyl phosphate <=> 3-Phospho-D-glycerate. ATP + 3-Phospho-D-glycerate <=> ADP + 3-Phospho-D-glyceroyl phosphate (R01512, EC 2.7.2.3). Catalysed by phosphoglycerate kinase: FDZ78_11015.
(8) 3-Phospho-D-glycerate <=> 2-Phospho-D-glycerate. 2-Phospho-D-glycerate <=> 3-Phospho-D-glycerate (R01518, EC 5.4.2.11, 5.4.2.12). Catalysed by 2,3-bisphosphoglycerate-dependent phosphoglycerate mutase: gpmA (FDZ78_10925); 2,3-bisphosphoglycerate-independent phosphoglycerate mutase: FDZ78_07935; 2,3-bisphosphoglycerate-independent phosphoglycerate mutase: FDZ78_10145.
(9) 2-Phospho-D-glycerate <=> Phosphoenolpyruvate. 2-Phospho-D-glycerate <=> Phosphoenolpyruvate + H2O (R00658, EC 4.2.1.11). Catalysed by enolase 1/2/3: FDZ78_09740.
(10) Phosphoenolpyruvate <=> Pyruvate. ATP + Pyruvate <=> ADP + Phosphoenolpyruvate (R00200, EC 2.7.1.40). Catalysed by pyruvate kinase: pyk (FDZ78_08465).

## Riboflavin biosynthesis, plants and bacteria, GTP => riboflavin/FMN/FAD (module M00125, complete in this genome)
(1) GTP <=> 2,5-Diamino-6-(5-phospho-D-ribosylamino)pyrimidin-4(3H)-one. GTP + 4 H2O <=> Formate + 2,5-Diamino-6-(5-phospho-D-ribosylamino)pyrimidin-4(3H)-one + 2 Orthophosphate (R00425, EC 3.5.4.25). Catalysed by 3,4-dihydroxy 2-butanone 4-phosphate synthase / GTP cyclohydrolase II: FDZ78_08735.
(2) 2,5-Diamino-6-(5-phospho-D-ribosylamino)pyrimidin-4(3H)-one <=> 5-Amino-6-(5'-phosphoribosylamino)uracil. 2,5-Diamino-6-(5-phospho-D-ribosylamino)pyrimidin-4(3H)-one + H2O <=> 5-Amino-6-(5'-phosphoribosylamino)uracil + Ammonia (R03459, EC 3.5.4.26). Catalysed by diaminohydroxyphosphoribosylaminopyrimidine deaminase / 5-amino-6-(5-phosphoribosylamino)uracil reductase: ribD (FDZ78_02035).
(3) 5-Amino-6-(5'-phosphoribosylamino)uracil <=> 5-Amino-6-(5'-phospho-D-ribitylamino)uracil. 5-Amino-6-(5'-phospho-D-ribitylamino)uracil + NADP+ <=> 5-Amino-6-(5'-phosphoribosylamino)uracil + NADPH + H+ (R03458, EC 1.1.1.193). Catalysed by diaminohydroxyphosphoribosylaminopyrimidine deaminase / 5-amino-6-(5-phosphoribosylamino)uracil reductase: ribD.
(4) 5-Amino-6-(5'-phospho-D-ribitylamino)uracil <=> 5-Amino-6-(1-D-ribitylamino)uracil. 5-Amino-6-(5'-phospho-D-ribitylamino)uracil + H2O <=> 5-Amino-6-(1-D-ribitylamino)uracil + Orthophosphate (R07280, EC 3.1.3.104). Catalysed by FMN hydrolase / 5-amino-6-(5-phospho-D-ribitylamino)uracil phosphatase: FDZ78_07270; 5-amino-6-(5-phospho-D-ribitylamino)uracil phosphatase: FDZ78_07885.
(5) New starting compound: D-Ribulose 5-phosphate <=> L-3,4-Dihydroxybutan-2-one 4-phosphate. D-Ribulose 5-phosphate <=> L-3,4-Dihydroxybutan-2-one 4-phosphate + Formate (R07281, EC 4.1.99.12). Catalysed by 3,4-dihydroxy 2-butanone 4-phosphate synthase / GTP cyclohydrolase II: FDZ78_08735.
(6) 5-Amino-6-(1-D-ribitylamino)uracil + L-3,4-Dihydroxybutan-2-one 4-phosphate <=> 6,7-Dimethyl-8-(D-ribityl)lumazine. 5-Amino-6-(1-D-ribitylamino)uracil + L-3,4-Dihydroxybutan-2-one 4-phosphate <=> 6,7-Dimethyl-8-(D-ribityl)lumazine + 2 H2O + Orthophosphate (R04457, EC 2.5.1.78). Catalysed by 6,7-dimethyl-8-ribityllumazine synthase: FDZ78_06825.
(7) 6,7-Dimethyl-8-(D-ribityl)lumazine <=> Riboflavin. 2 6,7-Dimethyl-8-(D-ribityl)lumazine <=> Riboflavin + 5-Amino-6-(1-D-ribitylamino)uracil (R00066, EC 2.5.1.9). Catalysed by riboflavin synthase: FDZ78_06305.
(8) Riboflavin <=> FMN. ATP + Riboflavin <=> ADP + FMN (R00549, EC 2.7.1.26). Catalysed by riboflavin kinase / FMN adenylyltransferase: ribF (FDZ78_07085).
(9) FMN <=> FAD. ATP + FMN <=> Diphosphate + FAD (R00161, EC 2.7.7.2). Catalysed by riboflavin kinase / FMN adenylyltransferase: ribF.

## Gluconeogenesis, oxaloacetate => fructose-6P (module M00003, complete in this genome)
(1) Oxaloacetate <=> Phosphoenolpyruvate. ATP + Oxaloacetate <=> ADP + Phosphoenolpyruvate + CO2 (R00341, EC 4.1.1.49). Catalysed by phosphoenolpyruvate carboxykinase (ATP): pckA (FDZ78_06685).
(2) Phosphoenolpyruvate <=> 2-Phospho-D-glycerate. Reaction R00658 (FDZ78_09740), as in step 9 of module M00001.
(3) 2-Phospho-D-glycerate <=> 3-Phospho-D-glycerate. Reaction R01518 (gpmA, FDZ78_07935, FDZ78_10145), as in step 8 of module M00001.
(4) 3-Phospho-D-glycerate <=> 3-Phospho-D-glyceroyl phosphate. Reaction R01512 (FDZ78_11015), as in step 7 of module M00001.
(5) 3-Phospho-D-glyceroyl phosphate <=> D-Glyceraldehyde 3-phosphate. Reaction R01061 (gap), as in step 6 of module M00001.
(6) D-Glyceraldehyde 3-phosphate <=> Glycerone phosphate. Reaction R01015 (FDZ78_13885), as in step 5 of module M00001.
(7) Glycerone phosphate + D-Glyceraldehyde 3-phosphate <=> D-Fructose 1,6-bisphosphate. Reaction R01068 (FDZ78_02255), as in step 4 of module M00001.
(8) D-Fructose 1,6-bisphosphate <=> D-Fructose 6-phosphate. D-Fructose 1,6-bisphosphate + H2O <=> D-Fructose 6-phosphate + Orthophosphate (R00762, EC 3.1.3.11). Catalysed by fructose-1,6-bisphosphatase III: FDZ78_01090.

## PreQ1 biosynthesis, GTP => 7-Aminomethyl-7-deazaguanine (module M00988, complete in this genome)
(1) GTP <=> Formamidopyrimidine nucleoside triphosphate. Reaction R00428 (folE), as in step 1 of module M00126.
(2) Formamidopyrimidine nucleoside triphosphate <=> 2,5-Diaminopyrimidine nucleoside triphosphate. Reaction R05046 (folE), as in step 2 of module M00126.
(3) 2,5-Diaminopyrimidine nucleoside triphosphate <=> 2,5-Diamino-6-(5'-triphosphoryl-3',4'-trihydroxy-2'-oxopentyl)-amino-4-oxopyrimidine. Reaction R05048 (folE), as in step 3 of module M00126.
(4) 2,5-Diamino-6-(5'-triphosphoryl-3',4'-trihydroxy-2'-oxopentyl)-amino-4-oxopyrimidine <=> 7,8-Dihydroneopterin 3'-triphosphate. Reaction R04639 (folE), as in step 4 of module M00126.
(5) 7,8-Dihydroneopterin 3'-triphosphate <=> 6-Carboxy-5,6,7,8-tetrahydropterin. 7,8-Dihydroneopterin 3'-triphosphate + H2O <=> 6-Carboxy-5,6,7,8-tetrahydropterin + Acetaldehyde + Triphosphate (R09959, EC 4.1.2.50). Catalysed by 6-pyruvoyltetrahydropterin/6-carboxytetrahydropterin synthase: FDZ78_08925.
(6) 6-Carboxy-5,6,7,8-tetrahydropterin <=> 7-Carboxy-7-carbaguanine. 6-Carboxy-5,6,7,8-tetrahydropterin <=> 7-Carboxy-7-carbaguanine + Ammonia (R10002, EC 4.3.99.3). Catalysed by 7-carboxy-7-deazaguanine synthase: FDZ78_08920.
(7) 7-Carboxy-7-carbaguanine <=> 7-Cyano-7-carbaguanine. 2 ATP + Ammonia + 7-Carboxy-7-carbaguanine <=> 2 AMP + 2 Diphosphate + 7-Cyano-7-carbaguanine (R09978, EC 6.3.4.20). Catalysed by 7-cyano-7-deazaguanine synthase: queC (FDZ78_02505).
(8) 7-Cyano-7-carbaguanine <=> 7-Aminomethyl-7-carbaguanine. 7-Aminomethyl-7-carbaguanine + 2 NADP+ <=> 7-Cyano-7-carbaguanine + 2 NADPH + 2 H+ (R07605, EC 1.7.1.13). Catalysed by 7-cyano-7-deazaguanine reductase: queF (FDZ78_02500).

## De novo pyrimidine biosynthesis, glutamine (+ PRPP) => UMP (module M00051, complete in this genome)
(1) L-Glutamine <=> Carbamoyl phosphate. 2 ATP + L-Glutamine + HCO3- + H2O <=> 2 ADP + Orthophosphate + L-Glutamate + Carbamoyl phosphate (R00575, EC 6.3.5.5). Catalysed by carbamoyl-phosphate synthase large subunit: FDZ78_02065, carB (FDZ78_09735); carbamoyl-phosphate synthase small subunit: carA (FDZ78_09730).
(2) Carbamoyl phosphate <=> N-Carbamoyl-L-aspartate. Carbamoyl phosphate + L-Aspartate <=> Orthophosphate + N-Carbamoyl-L-aspartate (R01397, EC 2.1.3.2). Catalysed by aspartate carbamoyltransferase catalytic subunit: pyrB (FDZ78_02205); aspartate carbamoyltransferase regulatory subunit: FDZ78_02210.
(3) N-Carbamoyl-L-aspartate <=> (S)-Dihydroorotate. (S)-Dihydroorotate + H2O <=> N-Carbamoyl-L-aspartate (R01993, EC 3.5.2.3). Catalysed by dihydroorotase: FDZ78_05950.
(4) (S)-Dihydroorotate <=> Orotate. (S)-Dihydroorotate + NAD+ <=> Orotate + H+ + NADH (R01869, EC 1.3.1.14). Catalysed by dihydroorotate dehydrogenase electron transfer subunit: FDZ78_13275; dihydroorotate dehydrogenase (NAD+) catalytic subunit: FDZ78_13270.
(5) Orotate + 5-Phospho-alpha-D-ribose 1-diphosphate <=> Orotidine 5'-phosphate. Orotidine 5'-phosphate + Diphosphate <=> Orotate + 5-Phospho-alpha-D-ribose 1-diphosphate (R01870, EC 2.4.2.10). Catalysed by orotate phosphoribosyltransferase: FDZ78_07880.
(6) Orotidine 5'-phosphate <=> UMP. Orotidine 5'-phosphate <=> UMP + CO2 (R00965, EC 4.1.1.23). Catalysed by orotidine-5'-phosphate decarboxylase: pyrF (FDZ78_10130).

## Guanine ribonucleotide biosynthesis, IMP => GDP,GTP (module M00050, complete in this genome)
(1) IMP <=> Xanthosine 5'-phosphate. IMP + NAD+ + H2O <=> Xanthosine 5'-phosphate + NADH + H+ (R01130, EC 1.1.1.205). Catalysed by IMP dehydrogenase: guaB (FDZ78_11350).
(2) Xanthosine 5'-phosphate <=> GMP. ATP + Xanthosine 5'-phosphate + Ammonia <=> AMP + Diphosphate + GMP (R01230, EC 6.3.5.2). Catalysed by GMP synthase (glutamine-hydrolysing): guaA (FDZ78_08505). Alternatively: ATP + Xanthosine 5'-phosphate + L-Glutamine + H2O <=> AMP + Diphosphate + GMP + L-Glutamate (R01231, EC 6.3.5.2). Catalysed by GMP synthase (glutamine-hydrolysing): guaA.
(3) GMP <=> GDP. ATP + GMP <=> ADP + GDP (R00332, EC 2.7.4.8). Catalysed by guanylate kinase: FDZ78_11260.
(4) GDP <=> GTP. ATP + GDP <=> ADP + GTP (R00330, EC 2.7.4.6). Catalysed by nucleoside-diphosphate kinase: FDZ78_05970.

## Pyrimidine ribonucleotide biosynthesis, UMP => UDP/UTP,CDP/CTP (module M00052, complete in this genome)
(1) UMP <=> UDP. ATP + UMP <=> ADP + UDP (R00158, EC 2.7.4.22). Catalysed by uridylate kinase: FDZ78_06885.
(2) UDP <=> UTP. ATP + UDP <=> ADP + UTP (R00156, EC 2.7.4.6). Catalysed by nucleoside-diphosphate kinase: FDZ78_05970.
(3) UTP <=> CTP. ATP + UTP + Ammonia <=> ADP + Orthophosphate + CTP (R00571, EC 6.3.4.2). Catalysed by CTP synthase: FDZ78_07075. Alternatively: ATP + UTP + L-Glutamine + H2O <=> ADP + Orthophosphate + CTP + L-Glutamate (R00573, EC 6.3.4.2). Catalysed by CTP synthase: FDZ78_07075.
(4) CTP <=> CDP. ATP + CDP <=> ADP + CTP (R00570, EC 2.7.4.6). Catalysed by nucleoside-diphosphate kinase: FDZ78_05970.

## NAD biosynthesis, aspartate => quinolinate => NAD (module M00115, complete in this genome)
(1) L-Aspartate <=> Iminoaspartate. L-Aspartate + Oxygen <=> Iminoaspartate + Hydrogen peroxide (R00481, EC 1.4.3.16). Catalysed by L-aspartate oxidase: nadB (FDZ78_07945).
(2) Iminoaspartate <=> Quinolinate. Quinolinate + 2 H2O + Orthophosphate <=> Iminoaspartate + Glycerone phosphate (R04292, EC 2.5.1.72). Catalysed by quinolinate synthase: nadA (FDZ78_06905).
(3) Quinolinate <=> Nicotinate D-ribonucleotide. Nicotinate D-ribonucleotide + Diphosphate + CO2 <=> Quinolinate + 5-Phospho-alpha-D-ribose 1-diphosphate (R03348, EC 2.4.2.19). Catalysed by nicotinate-nucleotide pyrophosphorylase (carboxylating): nadC (FDZ78_13560).
(4) Nicotinate D-ribonucleotide <=> Deamino-NAD+. ATP + Nicotinate D-ribonucleotide <=> Diphosphate + Deamino-NAD+ (R03005, EC 2.7.7.18). Catalysed by nicotinate-nucleotide adenylyltransferase: FDZ78_11265.
(5) Deamino-NAD+ <=> NAD+. ATP + Deamino-NAD+ + L-Glutamine + H2O <=> AMP + Diphosphate + NAD+ + L-Glutamate (R00257, EC 6.3.5.1). Catalysed by NAD+ synthase (glutamine-hydrolysing): FDZ78_11975.

## Coenzyme A biosynthesis, pantothenate => CoA (module M00120, complete in this genome)
(1) Pantothenate <=> D-4'-Phosphopantothenate. ATP + Pantothenate <=> ADP + D-4'-Phosphopantothenate (R03018, EC 2.7.1.33). Catalysed by type III pantothenate kinase: FDZ78_05815.
(2) D-4'-Phosphopantothenate <=> (R)-4'-Phosphopantothenoyl-L-cysteine. CTP + D-4'-Phosphopantothenate + L-Cysteine <=> CMP + Diphosphate + (R)-4'-Phosphopantothenoyl-L-cysteine (R04231, EC 6.3.2.5). Catalysed by phosphopantothenoylcysteine decarboxylase / phosphopantothenate---cysteine ligase: coaBC (FDZ78_11225).
(3) (R)-4'-Phosphopantothenoyl-L-cysteine <=> Pantetheine 4'-phosphate. (R)-4'-Phosphopantothenoyl-L-cysteine <=> Pantetheine 4'-phosphate + CO2 (R03269, EC 4.1.1.36). Catalysed by phosphopantothenoylcysteine decarboxylase / phosphopantothenate---cysteine ligase: coaBC.
(4) Pantetheine 4'-phosphate <=> Dephospho-CoA. ATP + Pantetheine 4'-phosphate <=> Diphosphate + Dephospho-CoA (R03035, EC 2.7.7.3). Catalysed by pantetheine-phosphate adenylyltransferase: coaD (FDZ78_05385).
(5) Dephospho-CoA <=> CoA. ATP + Dephospho-CoA <=> ADP + CoA (R00130, EC 2.7.1.24). Catalysed by dephospho-CoA kinase: coaE (FDZ78_11310).
